GCA_000297775.1 (dienerlab/2026_strain_course): UDP-N-acetylmuramoyl-pentapeptide biosynthesis III (meso-diaminopimelate containing)
Organism: an organism or community that the file does not name
8 reactions and 6 genes.

1. Phosphoenolpyruvate:UDP-N-acetyl-D-glucosamine 1-carboxyvinyl-transferase (rxn00461_c0), EC 2.5.1.7
   Phosphoenolpyruvate + UDP-N-acetylglucosamine → Phosphate + UDP-N-acetylglucosamine enolpyruvate  (cytosol)
   Genes: JH815514_1_377

2. UDP-N-acetylmuramate:NADP+ oxidoreductase (rxn02284_c0), EC 1.3.1.98
   H+ + NADH + UDP-N-acetylglucosamine enolpyruvate → NAD + UDP-MurNAc  (cytosol)
   Genes: JH815517_1_153

3. UDP-N-acetylmuramate:L-alanine ligase (ADP-forming) (rxn02286_c0), EC 6.3.2.8
   ATP + L-Alanine + UDP-MurNAc → Phosphate + H+ + ADP + UDP-N-acetylmuramoyl-L-alanine  (cytosol)
   Genes: JH815518_1_49

4. UDP-N-acetylmuramate:NADP+ oxidoreductase (rxn02285_c0), EC 1.3.1.98
   H+ + NADPH + UDP-N-acetylglucosamine enolpyruvate → NADP + UDP-MurNAc  (cytosol)
   Genes: JH815517_1_153

5. D-AlanineD-Alanine ligase (ADP-forming) (rxn00851_c0), EC 6.3.2.4
   ATP + 2 D-Alanine → Phosphate + H+ + ADP + Ala-Ala  (cytosol)
   Genes: JH815518_1_50

6. UDP-N-acetylmuramoyl-L-alanyl-D-glutamyl-L-lysine:alanyl-D-alanine ligase (ADP-forming) (rxn03140_c0), EC 6.3.2.10
   ATP + Ala-Ala + UDP-N-acetylmuramoyl-L-alanyl-D-glutamyl-L-lysine → Phosphate + H+ + ADP + UDP-N-acetylmuramoyl-L-alanyl-D-glutamyl-L-lysyl-D-alanyl-D-alanine  (cytosol)
   Genes: JH815518_1_44

7. UDP-N-acetylmuramoyl-L-alanyl-D-glutamyl-meso-2,6-diaminoheptanedioate:D-alanyl-D-alanine ligase(ADP-forming) (rxn03164_c0), EC 6.3.2.10
   ATP + Ala-Ala + UDP-N-acetylmuramoyl-L-alanyl-D-gamma-glutamyl-meso-2-6-diaminopimelate → Phosphate + H+ + ADP + UDP-N-acetylmuramoyl-L-alanyl-D-glutamyl-6-carboxy-L-lysyl-D-alanyl- D-alanine  (cytosol)
   Genes: JH815518_1_44

8. UDP-N-acetylmuramoyl-L-alanyl-D-glutamate:(L)-meso-2,6-diaminoheptanedioate gamma-ligase (ADP-forming) (rxn02011_c0), EC 6.3.2.13
   ATP + meso-2,6-Diaminopimelate + UDP-N-acetylmuramoyl-L-alanyl-D-glutamate → Phosphate + H+ + ADP + UDP-N-acetylmuramoyl-L-alanyl-D-gamma-glutamyl-meso-2-6-diaminopimelate  (cytosol)
   Genes: JH815518_1_43